Glycerolipid metabolism - Clostridium botulinum F Langeland
KEGG pathway cbf00561
Organism: Clostridium botulinum F Langeland (Prokaryotes > Bacteria > Clostridia > Clostridium)
Derived from the reference map by orthology, which does not show that the pathway is active here.
Class: Metabolism > Lipid metabolism

Acylglycerol degradation (module M00098, partly present)
1) Triacylglycerol => 1,2-Diacyl-sn-glycerol. Triacylglycerol + H2O <=> 1,2-Diacyl-sn-glycerol + Fatty acid (R02250, EC 3.1.1.3). Catalysed by triacylglycerol lipase: CLI_0941, CLI_2121.
2) 1,2-Diacyl-sn-glycerol => 1-Acylglycerol. 1,2-Diacyl-sn-glycerol + H2O <=> 1-Acylglycerol + Fatty acid (R02687, EC 3.1.1.3). Catalysed by triacylglycerol lipase: CLI_0941, CLI_2121.
3) 1-Acylglycerol => Glycerol. Reaction R01351. No gene is listed for this step.

Further reactions
1-Acyl-sn-glycerol 3-phosphate => Phosphatidate. Phosphatidate + CoA <=> 1-Acyl-sn-glycerol 3-phosphate + Acyl-CoA (R02241, EC 2.3.1.51). Catalysed by 1-acyl-sn-glycerol-3-phosphate acyltransferase: CLI_0501, CLI_0273.
Glycerol => sn-Glycerol 3-phosphate. ATP + Glycerol <=> ADP + sn-Glycerol 3-phosphate (R00847, EC 2.7.1.30). Catalysed by glycerol kinase: glpK (CLI_2834).
1,2-Diacyl-sn-glycerol => Phosphatidate. ATP + 1,2-Diacyl-sn-glycerol <=> ADP + Phosphatidate (R02240, EC 2.7.1.107). Catalysed by diacylglycerol kinase (ATP): CLI_3000.
1,2-Diacyl-sn-glycerol => 3-D-Glucosyl-1,2-diacylglycerol. UDP-glucose + 1,2-Diacyl-sn-glycerol <=> UDP + 3-D-Glucosyl-1,2-diacylglycerol (R02689, EC 2.4.1.315). Catalysed by processive 1,2-diacylglycerol beta-glucosyltransferase: CLI_0182.
3-D-Glucosyl-1,2-diacylglycerol => Diglucosyldiacylglycerol. 3-D-Glucosyl-1,2-diacylglycerol + UDP-glucose <=> Diglucosyldiacylglycerol + UDP (R04377, EC 2.4.1.315). Catalysed by processive 1,2-diacylglycerol beta-glucosyltransferase: CLI_0182.
Diglucosyldiacylglycerol => Glycerophosphoglycoglycerolipid. Phosphatidylglycerol + Diglucosyldiacylglycerol <=> 1,2-Diacyl-sn-glycerol + Glycerophosphoglycoglycerolipid (R05081, EC 2.7.8.20). Catalysed by lipoteichoic acid synthase: CLI_2917, CLI_0674.
alpha-Kojibiosyldiacylglycerol => Glycerophosphoglycoglycerolipid. Phosphatidylglycerol + alpha-Kojibiosyldiacylglycerol <=> 1,2-Diacyl-sn-glycerol + Glycerophosphoglycoglycerolipid (R10849, EC 2.7.8.20). Catalysed by lipoteichoic acid synthase: CLI_2917, CLI_0674.
Glycerol <=> Glycerone. Glycerol + NAD+ <=> Glycerone + NADH + H+ (R01034, EC 1.1.1.6). Catalysed by glycerol dehydrogenase: CLI_2065, dhaD (CLI_1062).
Glycerone => Glycerone phosphate. ATP + Glycerone <=> ADP + Glycerone phosphate (R01011, EC 2.7.1.29). Catalysed by triose/dihydroxyacetone kinase / FAD-AMP lyase (cyclizing): dhaKL (CLI_1061).
D-Glyceraldehyde <=> D-Glycerate. D-Glyceraldehyde + NAD+ + H2O <=> D-Glycerate + NADH + H+ (R01752, EC 1.2.1.3). Catalysed by aldehyde dehydrogenase (NAD+): CLI_1188.
D-Glycerate => 2-Phospho-D-glycerate. D-Glycerate + ATP <=> 2-Phospho-D-glycerate + ADP (R08572, EC 2.7.1.165). Catalysed by glycerate 2-kinase: glxK (CLI_2283).
Acyl-[acyl-carrier protein] => Acyl phosphate. Acyl-[acyl-carrier protein] + Orthophosphate <=> Acyl phosphate + Acyl-carrier protein (R12240, EC 2.3.1.274). Catalysed by phosphate acyltransferase: plsX (CLI_2513).
